AGORA2 Escherichia coli PA47: Nitrogen metabolism
Organism: Escherichia coli PA47
6 reactions and 3 genes.

1. carbamate hydro-lyase (CBMTHL), EC 4.2.1.104
   Cyanate + Water => Carbamate  (cytosol)
   Genes: BC45_RS21345

2. carbamate hydro-lyase (CBMTHL2), EC 4.2.1.104
   Carbamate + 2 proton <=> Carbon dioxide + Ammonium  (cytosol)
   Genes: BC45_RS21345

3. Cyanate C-N-lyase (CYNTCNL)
   Cyanate + proton + Bicarbonate <=> Carbamate + Carbon dioxide  (cytosol)
   Genes: BC45_RS21345

4. nitric oxide dioxygenase (NODOx), EC 1.14.12.17
   Nicotinamide adenine dinucleotide - reduced + 2 Nitric oxide + 2 O2 => proton + Nicotinamide adenine dinucleotide + 2 Nitrate  (cytosol)
   Genes: 1005512.3.3301_88.peg

5. nitric oxide dioxygenase (NODOy), EC 1.14.12.17
   Nicotinamide adenine dinucleotide phosphate - reduced + 2 Nitric oxide + 2 O2 => proton + Nicotinamide adenine dinucleotide phosphate + 2 Nitrate  (cytosol)
   Genes: 1005512.3.3301_88.peg

6. Ureidoglycolate hydrolase (UGLYCH), EC 3.5.3.19
   Water + 2 proton + (-)-Ureidoglycolate => Carbon dioxide + glyoxylate + 2 Ammonium  (cytosol)
   Genes: BC45_RS20490